imm904_new (hongzhonglu/Unified_Yeast_GEMs_Database): Citric Acid Cycle
Organism: Saccharomyces cerevisiae S288C
17 reactions and 25 genes.
The model file names no subsystems; reactions are grouped by the subsystem or pathway that their identifiers have in BiGG, VMH, KEGG or MetaCyc, so a group may be only a fragment of its pathway.

- Citrate <=> Isocitrate in the cytosol. aconitase (EC 4.2.1.3), encoded by ACO1 [YLR304C].
- Isocitrate + NADP+ => 2 Oxoglutarate + CO2 + Nicotinamide adenine dinucleotide phosphate reduced in the cytosol. isocitrate dehydrogenase NADP, encoded by IDP2 [YLR174W].
- Acetyl CoA + H2O + Oxaloacetate => Citrate + CoA + H in the peroxisome. citrate synthase (EC 2.3.3.1, 2.3.3.16, 2.3.3.3), encoded by CIT2 [YCR005C].
- Fumarate + H2O <=> L Malate in the cytosol. fumarase (EC 4.2.1.2), encoded by FUM1 [YPL262W].
- L Malate + NAD+ <=> H + Nicotinamide adenine dinucleotide reduced + Oxaloacetate in the cytosol. malate dehydrogenase (EC 1.1.1.299, 1.1.1.37), encoded by MDH2 [YOL126C].
- Isocitrate + NADP+ => 2 Oxoglutarate + CO2 + Nicotinamide adenine dinucleotide phosphate reduced in the peroxisome. Isocitrate dehydrogenase NADP (EC 1.1.1.42), encoded by IDP3 [YNL009W].
- FAD + Succinate <=> FADH2 + Fumarate in the mitochondria. succinate dehydrogenase (EC 1.3.5.1), encoded by (SDH3 [YKL141W] and SDH1 [YKL148C] and SDH2 [YLL041C] and SHH4 [YLR164W]) or (SDH4 [YDR178W] and SDH1 [YKL148C] and SDH2 [YLL041C] and SHH3 [YMR118C]) or (SDH4 [YDR178W] and SDH9 [YJL045W] and SDH3 [YKL141W] and SDH2 [YLL041C]) or (SDH4 [YDR178W] and SDH3 [YKL141W] and SDH1 [YKL148C] and SDH2 [YLL041C]).
- Fumarate + H2O <=> L Malate in the mitochondria. fumarase mitochondrial (EC 4.2.1.2), encoded by FUM1 [YPL262W].
- L Malate + NAD+ <=> H + Nicotinamide adenine dinucleotide reduced + Oxaloacetate in the mitochondria. malate dehydrogenase mitochondrial (EC 1.1.1.299, 1.1.1.37), encoded by MDH1 [YKL085W].
- Acetyl CoA + H2O + Oxaloacetate => Citrate + CoA + H in the mitochondria. citrate synthase (EC 2.3.3.1, 2.3.3.16, 2.3.3.3), encoded by CIT1 [YNR001C] or CIT3 [YPR001W].
- Citrate <=> Isocitrate in the mitochondria. Aconitate hydratase (EC 4.2.1.3), encoded by ACO1 [YLR304C] or ACO2 [YJL200C].
- Isocitrate + NAD+ => 2 Oxoglutarate + CO2 + Nicotinamide adenine dinucleotide reduced in the mitochondria. Isocitrate dehydrogenase NAD (EC 1.1.1.286, 1.1.1.41), encoded by IDH1 [YNL037C] and IDH2 [YOR136W].
- 2 Oxoglutarate + H + Lipoamide <=> CO2 + S Succinyldihydrolipoamide in the mitochondria. oxoglutarate dehydrogenase lipoamide (EC 1.2.4.2), encoded by KGD1 [YIL125W] and KGD2 [YDR148C] and LPD1 [YFL018C].
- CoA + S Succinyldihydrolipoamide => Dihydrolipoamide + Succinyl CoA in the mitochondria. oxoglutarate dehydrogenase dihydrolipoamide S succinyltransferase (EC 2.3.1.61), encoded by KGD1 [YIL125W] and KGD2 [YDR148C] and LPD1 [YFL018C].
- ATP + CoA + Succinate <=> ADP + Phosphate + Succinyl CoA in the mitochondria. Succinate CoA ligase ADP forming (EC 6.2.1.5), encoded by LSC2 [YGR244C] and LSC1 [YOR142W].
- Isocitrate + NADP+ => 2 Oxoglutarate + CO2 + Nicotinamide adenine dinucleotide phosphate reduced in the mitochondria. Isocitrate dehydrogenase NADP (EC 1.1.1.42), encoded by IDP1 [YDL066W].
- Ubiquinone 6 + Succinate <=> Fumarate + Ubiquinol 6 in the mitochondria. succinate dehydrogenase ubiquinone 6 mitochondrial (EC 1.3.5.1), encoded by (SDH4 [YDR178W] and SDH3 [YKL141W] and SDH1 [YKL148C] and SDH2 [YLL041C]) or (SDH3 [YKL141W] and SDH1 [YKL148C] and SDH2 [YLL041C] and SHH4 [YLR164W]) or (SDH4 [YDR178W] and SDH1 [YKL148C] and SDH2 [YLL041C] and SHH3 [YMR118C]) or (SDH4 [YDR178W] and SDH9 [YJL045W] and SDH3 [YKL141W] and SDH2 [YLL041C]).